A KEGG organism pathway
Organism: Bradyrhizobium genosp. A (Prokaryotes > Bacteria > Alphaproteobacteria > Bradyrhizobium)
The steps and any description are KEGG's general ones. This genome's genes are matched to them by orthology.
Only part of this genome's gene assignments is listed here.

Reactions:
  D-Xylulose <=> D-Xylulose 5-phosphate. ATP + D-Xylulose <=> ADP + D-Xylulose 5-phosphate (R01639, EC 2.7.1.17). Catalysed by xylulokinase: xylB (ACP2YP_24605), xylB (ACP2YP_37980).
  L-Xylulose <=> L-Lyxose (R01906, EC 5.3.1.-). Catalysed by L-rhamnose isomerase / sugar isomerase: rhaI (ACP2YP_15805).
  D-Xylose <=> D-Xylulose (R01432, EC 5.3.1.5). Catalysed by xylose isomerase: xylA (ACP2YP_37975).

Name of this pathway: Pentose and glucuronate interconversions - Bradyrhizobium genosp. A
KEGG pathway bgea00040
Class: Metabolism > Carbohydrate metabolism
